One subsystem of Path2Models BMID000000140713, a genome-scale metabolic model of Desulfovibrio desulfuricans (strain ATCC 27774 / DSM 6949): 1 reaction and 1 gene.
The model assigns no subsystems; reactions are grouped by the KEGG pathway of their KEGG reaction, so a group may be only a fragment of its pathway. Arrows are two-way because the pipeline did not curate directions.

1. sedoheptulose-7-phosphate:D-glyceraldehyde-3-phosphate glycolaldehydetransferase, EC 2.2.1.-, 2.2.1.1
   sedoheptulose 7-phosphate(2-) + 1-deoxy-1-imino-D-erythrose 4-phosphate ⇌ 3-amino-3-deoxy-D-fructose 6-phosphate + D-ribose 5-phosphate  (intracellular)
   Genes: Ddes_0480
   KEGG R06590

Subsystem: Biosynthesis of ansamycins